AGORA2 Campylobacter jejuni subsp jejuni CG8486: Histidine metabolism
Organism: Campylobacter jejuni subsp jejuni CG8486
12 reactions and 11 genes.

1. ATP phosphoribosyltransferase, EC 2.4.2.17
   ATP + 5-Phospho-alpha-D-ribose 1-diphosphate -> Diphosphate + 1-(5-Phosphoribosyl)-ATP  (cytosol)
   Genes: 398000.3.181_1.peg

2. phosphoribosyl-ATP pyrophosphatase, EC 3.6.1.31
   Water + 1-(5-Phosphoribosyl)-ATP -> proton + Diphosphate + 1-(5-Phosphoribosyl)-AMP  (cytosol)
   Genes: 398000.3.189_5_4.peg

3. phosphoribosyl-AMP cyclohydrolase, EC 3.5.4.19
   Water + 1-(5-Phosphoribosyl)-AMP -> 1-(5-Phosphoribosyl)-5-[(5-phosphoribosylamino)methylideneamino]imidazole-4-carboxamide  (cytosol)
   Genes: 398000.3.189_5_4.peg

4. 1-(5-phosphoribosyl)-5-[(5-phosphoribosylamino)methylideneamino)imidazole-4-carboxamide isomerase, EC 5.3.1.16
   1-(5-Phosphoribosyl)-5-[(5-phosphoribosylamino)methylideneamino]imidazole-4-carboxamide <-> 5-[(5-phospho-1-deoxyribulos-1-ylamino)methylideneamino]-1-(5-phosphoribosyl)imidazole-4-carboxamide  (cytosol)
   Genes: 398000.3.186_6.peg

5. Imidazole-glycerol-3-phosphate synthase, EC 2.4.2.-
   L-glutamine + 5-[(5-phospho-1-deoxyribulos-1-ylamino)methylideneamino]-1-(5-phosphoribosyl)imidazole-4-carboxamide -> 5-Amino-1-(5-Phospho-D-ribosyl)imidazole-4-carboxamide + D-erythro-1-(Imidazol-4-yl)glycerol 3-phosphate + L-glutamate + proton  (cytosol)
   Genes: 398000.3.185_7.peg or 398000.3.1864_7.peg

6. imidazoleglycerol-phosphate dehydratase, EC 4.2.1.19
   D-erythro-1-(Imidazol-4-yl)glycerol 3-phosphate -> Water + 3-(Imidazol-4-yl)-2-oxopropyl phosphate  (cytosol)
   Genes: 398000.3.183_11_8.peg or 398000.3.184_11_8.peg

7. Histidinol-phosphate aminotransferase (EC 2.6.1.9)
   2-Oxoglutarate + L-Histidinol phosphate <-> L-glutamate + 3-(Imidazol-4-yl)-2-oxopropyl phosphate  (cytosol)
   Genes: 398000.3.1057_9.peg

8. histidinol-phosphatase, EC 3.1.3.15
   Water + L-Histidinol phosphate -> L-Histidinol + hydrogenphosphate  (cytosol)
   Genes: 398000.3.183_11_8.peg or 398000.3.184_11_8.peg

9. histidinol dehydrogenase, EC 1.1.1.23
   Water + L-Histidinol + 2 Nicotinamide adenine dinucleotide -> 3 proton + L-histidine + 2 Nicotinamide adenine dinucleotide - reduced  (cytosol)
   Genes: 398000.3.182_15.peg

10. L-histidinol:NAD+ oxidoreductase
   L-Histidinol + Nicotinamide adenine dinucleotide <-> proton + L-Histidinal + Nicotinamide adenine dinucleotide - reduced  (cytosol)
   Genes: Cj8486_1639

11. L-histidinal:NAD+ oxidoreductase
   Water + L-Histidinal + Nicotinamide adenine dinucleotide -> 2 proton + L-histidine + Nicotinamide adenine dinucleotide - reduced  (cytosol)
   Genes: Cj8486_1639

12. iad[c] amidohydrolase, EC 3.5.1.4
   Water + Indole-3-acetamide -> indole-3-acetate + Ammonium  (cytosol)
   Genes: Cj8486_1139